Lactobacillus plantarum DOMLa (Tjmoutinho/Lactobacillus): Pyruvate metabolism
Organism: Lactiplantibacillus plantarum DOMLa
9 reactions and 21 genes.
The model file names no subsystems; reactions are grouped by the subsystem or pathway that their identifiers have in BiGG, VMH, KEGG or MetaCyc, so a group may be only a fragment of its pathway.

- 2 Cytochrome c3+ + D-Lactate ⇌ Pyruvate + 2 H+ + 2 Cytochrome c2+ in the cytosol. (R)-Lactate:ferricytochrome-c 2-oxidoreductase (EC 1.1.2.4), encoded by 1300221_._4_._peg_._1784 or 1300221_._4_._peg_._757.
- O2 + Phosphate + Pyruvate + H+ → CO2 + H2O2 + Acetylphosphate in the cytosol. Pyruvate:oxygen 2-oxidoreductase (phosphorylating) (EC 1.2.3.3), encoded by 1300221_._4_._peg_._2200 or 1300221_._4_._peg_._3001 or 1300221_._4_._peg_._3003 or 1300221_._4_._peg_._736 or 1300221_._4_._peg_._738 or 1300221_._4_._peg_._739.
- H2O + ATP + Pyruvate → Phosphate + AMP + Phosphoenolpyruvate + 3 H+ in the cytosol. ATP:pyruvate,water phosphotransferase (EC 2.7.9.2), encoded by 1300221_._4_._peg_._1670.
- NAD + D-Lactate ⇌ NADH + Pyruvate + H+ in the cytosol. (R)-Lactate:NAD+ oxidoreductase (EC 1.1.1.28), encoded by (1300221_._4_._peg_._1784 or 1300221_._4_._peg_._757) or (1300221_._4_._peg_._1784 or 1300221_._4_._peg_._757).
- 2 Cytochrome c3+ + L-Lactate ⇌ Pyruvate + 2 H+ + 2 Cytochrome c2+ in the cytosol. (S)-Lactate:ferricytochrome-c 2-oxidoreductase (EC 1.1.2.3), encoded by 1300221_._4_._peg_._1097 or 1300221_._4_._peg_._2038 or 1300221_._4_._peg_._322 or 1300221_._4_._peg_._451 or 1300221_._4_._peg_._942.
- Acetyl-CoA + Formate ⇌ CoA + Pyruvate in the cytosol. Acetyl-CoA:formate C-acetyltransferase (EC 2.3.1.54), encoded by (1300221_._4_._peg_._2174 or 1300221_._4_._peg_._2785) or (1300221_._4_._peg_._2172 or 1300221_._4_._peg_._2786).
- Oxaloacetate + H+ → CO2 + Pyruvate in the cytosol. oxaloacetate carboxy-lyase (pyruvate-forming) (EC 1.1.1.38, 1.1.1.40, 4.1.1.112), encoded by 1300221_._4_._peg_._1512.
- NAD + L-Malate → NADH + CO2 + Pyruvate in the cytosol. (S)-malate:NAD+ oxidoreductase (decarboxylating) (EC 1.1.1.38, 1.1.1.39), encoded by 1300221_._4_._peg_._956.
- NADP + L-Malate → NADPH + CO2 + Pyruvate in the cytosol. (S)-Malate:NADP+ oxidoreductase(oxaloacetate-decarboxylating) (EC 1.1.1.40), encoded by 1300221_._4_._peg_._945.